One subsystem of iPSC_DA (opencobra/cobratoolbox), a genome-scale metabolic model of Homo sapiens: 4 reactions and 3 genes.

1. D-Glucose 1-Epimerase
   Beta-D-Glucose <=> D-Glucose  (cytosol)
   Genes: GALM

2. ADP:D-Glucose 6-Phosphotransferase
   H+ + ADP + Beta-D-Glucose => AMP + Beta-D-Glucose-6-Phosphate  (cytosol)
   Genes: ADPGK

3. Alpha-D-Glucose 6-Phosphate Ketol-Isomerase
   Beta-D-Glucose-6-Phosphate <=> D-Glucose 6-Phosphate  (cytosol)
   Genes: GPI

4. Beta-D-Glucose 6-Phosphate Ketol-Isomerase
   Beta-D-Glucose-6-Phosphate <=> D-Fructose 6-Phosphate  (cytosol)
   Genes: GPI

Subsystem: Glycolysis / Gluconeogenesis